Path2Models BMID000000141134: Glycine, serine and threonine metabolism
Organism: Clostridium cellulovorans (strain ATCC 35296 / DSM 3052 / OCM 3 / 743B)
30 reactions and 59 genes.
The model assigns no subsystems; reactions are grouped by the KEGG pathway of their KEGG reaction, so a group may be only a fragment of its pathway. Arrows are two-way because the pipeline did not curate directions.

1. L-2,4-diaminobutyrate:2-oxoglutarate 4-aminotransferase (MNXR30981_i), EC 2.6.1.-, 2.6.1.76
   2-oxoglutarate + L-2,4-diazaniumylbutyrate <-> L-aspartate 4-semialdehyde + L-glutamate  (intracellular)
   Genes: Clocel_2483

2. L-Aspartate-4-semialdehyde:NADP+ oxidoreductase (phosphorylating) (MNXR832_i), EC 1.2.1.11
   H(+) + 4-phosphonato-L-aspartic acid(2-) + NADPH <-> L-aspartate 4-semialdehyde + NADP(+) + phosphate  (intracellular)
   Genes: Clocel_1982 or MetaCyc_GIXD_2042_MONOMER

3. L-Homoserine:NAD+ oxidoreductase (MNXR3044_i), EC 1.1.1.3
   H(+) + NADH(2-) + L-aspartate 4-semialdehyde <-> L-homoserine zwitterion + NAD(+)  (intracellular)
   Genes: Clocel_2875

4. ATP:L-homoserine O-phosphotransferase (MNXR3047_i), EC 2.7.1.39
   H(+) + O-phosphonato-L-homoserine(2-) + ADP <-> ATP + L-homoserine zwitterion  (intracellular)
   Genes: Clocel_2874 or MetaCyc_GIXD_2955_MONOMER

5. L-homoserine:NADP+ oxidoreductase (MNXR3045_i), EC 1.1.1.3
   H(+) + L-aspartate 4-semialdehyde + NADPH <-> L-homoserine zwitterion + NADP(+)  (intracellular)
   Genes: Clocel_2875 or MetaCyc_GIXD_2956_MONOMER

6. D-Glycerate:NADP+ 2-oxidoreductase (MNXR3016_i), EC 1.1.1.79, 1.1.1.81, 1.1.1.92
   H(+) + 3-hydroxypyruvate + NADPH <-> D-glycerate + NADP(+)  (intracellular)
   Genes: Clocel_0642

7. ATP:(R)-glycerate 3-phosphotransferase (MNXR2756_i), EC 2.7.1.31
   H(+) + 3-phospho-D-glycerate + ADP <-> D-glycerate + ATP  (intracellular)
   Genes: Clocel_4297 or MetaCyc_GIXD_4403_MONOMER

8. D-Glycerate:NAD+ 2-oxidoreductase (MNXR2769_i), EC 1.1.1.26, 1.1.1.29, 1.1.1.79, 1.1.1.81
   H(+) + NADH(2-) + 3-hydroxypyruvate <-> D-glycerate + NAD(+)  (intracellular)
   Genes: Clocel_0642

9. 3-Phospho-D-glycerate:NAD+ 2-oxidoreductase (MNXR4184_i), EC 1.1.1.95
   H(+) + NADH(2-) + 3-phospho-hydroxypyruvate <-> 3-phospho-D-glycerate + NAD(+)  (intracellular)
   Genes: Clocel_2018 or MetaCyc_GIXD_2082_MONOMER

10. 2-Phospho-D-glycerate 2,3-phosphomutase (MNXR4195_i), EC 5.4.2.1, 5.4.2.4
   3-phospho-D-glycerate <-> 2-phospho-D-glycerate  (intracellular)
   Genes: Clocel_0237 or Clocel_0722 or Clocel_2203 or Clocel_3764 or MetaCyc_GIXD_274_MONOMER or MetaCyc_GIXD_2268_MONOMER or MetaCyc_GIXD_2538_MONOMER or MetaCyc_GIXD_3852_MONOMER or MetaCyc_GIXD_759_MONOMER

11. L-threonine:NAD+ oxidoreductase (MNXR5057_i), EC 1.1.1.103
   2 H(+) + NADH(2-) + L-2-amino-3-oxobutanoate <-> L-threonine zwitterion + NAD(+)  (intracellular)
   Genes: MetaCyc_GIXD_3354_MONOMER

12. L-threonine ammonia-lyase (2-oxobutanoate-forming) (MNXR5058_i), EC 4.3.1.19
   NH4(+) + 2-oxobutanoate <-> L-threonine zwitterion  (intracellular)
   Genes: Clocel_2502 or MetaCyc_GIXD_2569_MONOMER

13. L-threonine acetaldehyde-lyase (glycine-forming) (MNXR5055_i), EC 4.1.2.48, 4.1.2.5
   glycine + acetaldehyde <-> L-threonine zwitterion  (intracellular)
   Genes: Clocel_4289 or MetaCyc_GIXD_4395_MONOMER

14. O-phospho-L-homoserine phosphate-lyase (adding water;L-threonine-forming) (MNXR5064_i), EC 4.2.3.1, 4.2.99.2
   O-phosphonato-L-homoserine(2-) + H2O <-> L-threonine zwitterion + phosphate  (intracellular)
   Genes: Clocel_2873 or MetaCyc_GIXD_2954_MONOMER

15. 3-Phosphoserine:2-oxoglutarate aminotransferase (MNXR32268_i), EC 2.6.1.52
   2-oxoglutarate + O-phospho-L-serine <-> 3-phospho-hydroxypyruvate + L-glutamate  (intracellular)
   Genes: Clocel_2029 or MetaCyc_GIXD_2093_MONOMER

16. ATP:L-aspartate 4-phosphotransferase (MNXR861_i), EC 2.7.2.4
   ATP + L-aspartate(1-) <-> 4-phosphonato-L-aspartic acid(2-) + ADP  (intracellular)
   Genes: Clocel_0634 or Clocel_1797 or Clocel_2740 or MetaCyc_GIXD_125_MONOMER or MetaCyc_GIXD_671_MONOMER or MetaCyc_GIXD_1857_MONOMER or MetaCyc_GIXD_2812_MONOMER

17. CDP-diacylglycerol:L-serine 3-phosphatidyltransferase (MNXR58187_i), EC 2.7.8.8
   H(+) + CMP + 3-sn-phosphatidyl-L-serine <-> a CDP-diacylglycerol + L-serine  (intracellular)
   Genes: Clocel_1337 or MetaCyc_GIXD_1375_MONOMER or MetaCyc_GIXD_3249_MONOMER

18. 5,10-Methylenetetrahydrofolate:glycine hydroxymethyltransferase (MNXR2619_i), EC 2.1.2.1
   (6R)-5,10-methylenetetrahydrofolate + H2O + glycine <-> L-serine + (6S)-5,6,7,8-tetrahydrofolate  (intracellular)
   Genes: Clocel_1805 or MetaCyc_GIXD_4395_MONOMER or MetaCyc_GIXD_1077_MONOMER or MetaCyc_GIXD_1865_MONOMER

19. L-serine ammonia-lyase (MNXR4812_i), EC 4.2.1.13, 4.3.1.15, 4.3.1.17, 4.3.1.19
   NH4(+) + pyruvate <-> L-serine  (intracellular)
   Genes: Clocel_2246 or Clocel_2247 or Clocel_2502 or MetaCyc_GIXD_2311_MONOMER or MetaCyc_GIXD_2312_MONOMER

20. L-serine hydro-lyase [adding 1-C-(indol-3-yl)glycerol 3-phosphate; L-tryptophan and glyceraldehyde-3-phosphate-forming] (MNXR5139_i), EC 4.2.1.20
   H2O + D-glyceraldehyde 3-phosphate + L-tryptophan zwitterion <-> L-serine + (1S,2R)-1-C-(indol-3-yl)glycerol 3-phosphate(2-)  (intracellular)
   Genes: Clocel_2159 or Clocel_2160 or Clocel_2504 or MetaCyc_GIXD_2225_MONOMER or MetaCyc_GIXD_2224_MONOMER or MetaCyc_GIXD_2571_MONOMER

21. L-Serine:glyoxylate aminotransferase (MNXR5465_i), EC 2.6.1.45
   L-serine + glyoxylate <-> glycine + 3-hydroxypyruvate  (intracellular)
   Genes: Clocel_1805

22. L-Allothreonine acetaldehyde-lyase (MNXR5056_i), EC 4.1.2.48, 4.1.2.49, 4.1.2.5
   glycine + acetaldehyde <-> L-allothreonine zwitterion  (intracellular)
   Genes: Clocel_4289

23. sarcosine:oxygen oxidoreductase (demethylating) (MNXR4772_i), EC 1.5.3.1
   H2O + sarcosine + dioxygen <-> hydrogen peroxide + glycine + formaldehyde  (intracellular)

24. L-serine hydro-lyase (adding homocysteine; L-cystathionine-forming) (MNXR1363_i), EC 4.2.1.22
   H2O + L-cystathionine dizwitterion <-> homocysteine zwitterion + L-serine  (intracellular)
   Genes: MetaCyc_GIXD_2543_MONOMER or MetaCyc_GIXD_3562_MONOMER

25. Trimethylaminoacetate:L-homosysteine S-methyltransferase (MNXR949_i), EC 2.1.1.5
   homocysteine zwitterion + betaine <-> N,N-dimethylglycine zwitterion + L-methionine zwitterion  (intracellular)
   Genes: Clocel_0504 or Clocel_2896

26. O-phospho-L-serine phosphohydrolase (MNXR4486_i), EC 3.1.3.2, 3.1.3.26, 3.1.3.3, 3.1.3.8
   H2O + O-phospho-L-serine <-> L-serine + phosphate  (intracellular)

27. S-aminomethyldihydrolipoylprotein:(6S)-tetrahydrofolate aminomethyltransferase (ammonia-forming) (MNXR55550_i), EC 2.1.2.10
   NH4(+) + dihydrolipoylprotein + (6R)-5,10-methylenetetrahydrofolate <-> (6S)-5,6,7,8-tetrahydrofolate + S(8)-aminomethyldihydrolipoylprotein  (intracellular)
   Genes: Clocel_1805

28. L-cystathionine cysteine-lyase (deaminating; 2-oxobutanoate-forming) (MNXR1358_i), EC 4.4.1.1
   H2O + L-cystathionine dizwitterion <-> NH4(+) + 2-oxobutanoate + L-cysteine zwitterion  (intracellular)
   Genes: MetaCyc_GIXD_3562_MONOMER

29. aminoacetone:oxygen oxidoreductase(deaminating) (MNXR314_i), EC 1.4.3.21, 1.4.3.4
   NH4(+) + hydrogen peroxide + methylglyoxal <-> ammonioacetone + H2O + dioxygen  (intracellular)
   Genes: Clocel_1194

30. Creatine amidinohydrolase (MNXR7024_i), EC 3.5.3.3
   H2O + creatine zwitterion <-> urea + sarcosine  (intracellular)
   Genes: MetaCyc_GIXD_1980_MONOMER

Genes: Clocel_0237, Clocel_0722, Clocel_2203, Clocel_3764, MetaCyc_GIXD_274_MONOMER, MetaCyc_GIXD_2268_MONOMER, MetaCyc_GIXD_2538_MONOMER, MetaCyc_GIXD_3852_MONOMER, MetaCyc_GIXD_759_MONOMER, Clocel_2483, Clocel_4297, MetaCyc_GIXD_4403_MONOMER, Clocel_2018, MetaCyc_GIXD_2082_MONOMER, Clocel_0642, Clocel_4289, Clocel_0634, Clocel_1797, Clocel_2740, MetaCyc_GIXD_125_MONOMER, MetaCyc_GIXD_671_MONOMER, MetaCyc_GIXD_1857_MONOMER, MetaCyc_GIXD_2812_MONOMER, Clocel_2029, MetaCyc_GIXD_2093_MONOMER, Clocel_1805, MetaCyc_GIXD_4395_MONOMER, MetaCyc_GIXD_1077_MONOMER, MetaCyc_GIXD_1865_MONOMER, Clocel_2502, MetaCyc_GIXD_2569_MONOMER, Clocel_2873, MetaCyc_GIXD_2954_MONOMER, Clocel_1982, MetaCyc_GIXD_2042_MONOMER, Clocel_2246, Clocel_2247, MetaCyc_GIXD_2311_MONOMER, MetaCyc_GIXD_2312_MONOMER, Clocel_2874, MetaCyc_GIXD_2955_MONOMER, Clocel_2875, MetaCyc_GIXD_2956_MONOMER, Clocel_1194, Clocel_1337, MetaCyc_GIXD_1375_MONOMER, MetaCyc_GIXD_3249_MONOMER, Clocel_2159, Clocel_2160, Clocel_2504, MetaCyc_GIXD_2225_MONOMER, MetaCyc_GIXD_2224_MONOMER, MetaCyc_GIXD_2571_MONOMER, Clocel_0504, Clocel_2896, MetaCyc_GIXD_3354_MONOMER, MetaCyc_GIXD_3562_MONOMER, MetaCyc_GIXD_1980_MONOMER, MetaCyc_GIXD_2543_MONOMER